One subsystem of Path2Models BMID000000142464, a genome-scale metabolic model of Legionella pneumophila subsp. pneumophila (strain Philadelphia 1 / ATCC 33152 / DSM 7513): 6 reactions and 5 genes.
The model assigns no subsystems; reactions are grouped by the KEGG pathway of their KEGG reaction, so a group may be only a fragment of its pathway. Arrows are two-way because the pipeline did not curate directions.

reaction | equation | compartment | EC | gene rule | PMID
3-Hydroxypropionyl-CoA hydro-lyase | H2O + acryloyl-CoA(4-) ⇌ 3-hydroxypropanoyl-CoA(4-) | intracellular | 4.2.1.116, 4.2.1.17 | LPE509_01600 | -
(R)-Pantoate:beta-alanine ligase (AMP-forming) | H(+) + diphosphate(3-) + AMP + (R)-pantothenate ⇌ beta-alanine zwitterion + ATP + (R)-pantoate | intracellular | 6.3.2.1 | LPE509_00368 | -
L-aspartate 1-carboxy-lyase (beta-alanine-forming) | H(+) + L-aspartate(1-) ⇌ CO(2) + beta-alanine zwitterion | intracellular | 4.1.1.11, 4.1.1.15 | LPE509_00083 | -
3-Oxopropanoate:NAD+ oxidoreductase (decarboxylating, CoA-acetylating) | CoA + 3-oxopropanoate + NAD(+) ⇌ NADH(2-) + CO(2) + acetyl-CoA(4-) | intracellular | 1.2.1.-, 1.2.1.18, 1.2.1.27 | LPE509_03109 | -
3-Oxopropanoate:NADP+ oxidoreductase (decarboxylating, CoA-acetylating) | CO(2) + acetyl-CoA(4-) + NADPH ⇌ CoA + 3-oxopropanoate + NADP(+) | intracellular | 1.2.1.-, 1.2.1.18 | LPE509_03109 | -
primary-amine oxidase | H2O + propane-1,3-diamine + dioxygen ⇌ NH4(+) + hydrogen peroxide + 3-ammoniopropanal | intracellular | 1.4.3.21, 1.4.3.22, 1.4.3.6 | LPE509_00105 | -

Genes: LPE509_01600, LPE509_03109, LPE509_00368, LPE509_00083, LPE509_00105

Subsystem: beta-Alanine metabolism